A KEGG organism pathway
Organism: Camellia sinensis (tea plant) (Eukaryotes > Plants > Eudicots > Tea family)
Derived from the reference map by orthology, which does not show that the pathway is active here.

Reaction sequence 1
1) D-Fructose 6-phosphate => D-Glucosamine 6-phosphate. L-Glutamine + D-Fructose 6-phosphate <=> L-Glutamate + D-Glucosamine 6-phosphate (R00768, EC 2.6.1.16). Catalysed by glutamine---fructose-6-phosphate transaminase (isomerizing): 114285290, GFAT (114285811).
2) D-Glucosamine 6-phosphate => N-Acetyl-D-glucosamine 6-phosphate. Acetyl-CoA + D-Glucosamine 6-phosphate <=> CoA + N-Acetyl-D-glucosamine 6-phosphate (R02058, EC 2.3.1.4). Catalysed by glucosamine-phosphate N-acetyltransferase: GNA1 (114288413).
3) N-Acetyl-D-glucosamine 6-phosphate <=> N-Acetyl-alpha-D-glucosamine 1-phosphate (R08193, EC 5.4.2.3). Catalysed by phosphoacetylglucosamine mutase: 114279498.
4) N-Acetyl-alpha-D-glucosamine 1-phosphate => UDP-N-acetyl-alpha-D-glucosamine. UTP + N-Acetyl-alpha-D-glucosamine 1-phosphate <=> Diphosphate + UDP-N-acetyl-alpha-D-glucosamine (R00416, EC 2.7.7.23). Catalysed by UDP-N-acetylglucosamine/UDP-N-acetylgalactosamine diphosphorylase: 114261598.

Reaction sequence 2
1) alpha-D-Glucose => alpha-D-Glucose 6-phosphate. ATP + alpha-D-Glucose <=> ADP + alpha-D-Glucose 6-phosphate (R01786, EC 2.7.1.1). Catalysed by hexokinase: 114267786, HKL3 (114289769), 114293190, 114306807, HXK3 (114314158).
2) alpha-D-Glucose 6-phosphate => D-Glucose 1-phosphate. D-Glucose 1-phosphate <=> alpha-D-Glucose 6-phosphate (R00959, EC 5.4.2.2). Catalysed by phosphoglucomutase: 114264654, PGM (114289785), 114318576.
3) D-Glucose 1-phosphate => UDP-glucose. UTP + D-Glucose 1-phosphate <=> Diphosphate + UDP-glucose (R00289, EC 2.7.7.64, 2.7.7.9). Catalysed by UTP--glucose-1-phosphate uridylyltransferase: 114294896, 114310517, 114323250; UDP-sugar pyrophosphorylase: USP (114267052).

Reaction sequence 3
1) UDP-glucose => UDP-glucuronate. UDP-glucose + H2O + 2 NAD+ <=> UDP-glucuronate + 2 NADH + 2 H+ (R00286, EC 1.1.1.22). Catalysed by UDPglucose 6-dehydrogenase: 114275234, 114284090, 114291695, 114308278, 114310476.
2) UDP-glucuronate => UDP-D-xylose. UDP-glucuronate <=> UDP-D-xylose + CO2 (R01384, EC 4.1.1.35). Catalysed by UDP-glucuronate decarboxylase: 114260020, 114262193, 114283525, 114286559, 114292694, 114295702, UXS1 (114306240); UDP-apiose/xylose synthase: 114291094, 114297220.
3) UDP-D-xylose <=> UDP-L-arabinose. UDP-L-arabinose <=> UDP-D-xylose (R01473, EC 5.1.3.5). Catalysed by UDP-arabinose 4-epimerase: 114315636.

Reaction sequence 4
1) UDP-glucose => UDP-4-dehydro-6-deoxy-D-glucose. UDP-glucose <=> UDP-4-dehydro-6-deoxy-D-glucose + H2O (R00293, EC 4.2.1.76). Catalysed by UDP-glucose 4,6-dehydratase: 114265573, 114305915, 114311121.
2) UDP-4-dehydro-6-deoxy-D-glucose <=> UDP-4-keto-rhamnose (R08704, EC 1.1.1.-, 5.1.3.-). Catalysed by 3,5-epimerase/4-reductase: 114266584, 114306288.
3) UDP-4-keto-rhamnose => UDP-L-rhamnose. UDP-4-keto-rhamnose + NADPH + H+ <=> UDP-L-rhamnose + NADP+ (R08705, EC 1.1.1.-). Catalysed by 3,5-epimerase/4-reductase: 114266584, 114306288.

Reaction sequence 5
1) myo-Inositol => D-Glucuronate. myo-Inositol + Oxygen <=> D-Glucuronate + H2O (R01184, EC 1.13.99.1). Catalysed by inositol oxygenase: 114261827, 114264197, 114285330, 114287723, 114304697, 114306321, 114313348, 114320947, 114320964, 114320965.
2) D-Glucuronate => D-Glucuronate 1-phosphate. ATP + D-Glucuronate <=> ADP + D-Glucuronate 1-phosphate (R01476, EC 2.7.1.43). Catalysed by glucuronokinase: 114300528.
3) D-Glucuronate 1-phosphate => UDP-glucuronate. UTP + D-Glucuronate 1-phosphate <=> Diphosphate + UDP-glucuronate (R01381, EC 2.7.7.64). Catalysed by UDP-sugar pyrophosphorylase: USP.

Reaction sequence 6
1) D-Mannose => D-Mannose 6-phosphate. ATP + D-Mannose <=> ADP + D-Mannose 6-phosphate (R01326, EC 2.7.1.1). Catalysed by hexokinase: 114267786, HKL3, 114293190, 114306807, HXK3.
2) D-Mannose 6-phosphate <=> D-Mannose 1-phosphate (R01818, EC 5.4.2.8). Catalysed by phosphomannomutase: 114268852, 114294801, 114294805, 114299955.
3) D-Mannose 1-phosphate => GDP-mannose. GTP + D-Mannose 1-phosphate <=> Diphosphate + GDP-mannose (R00885, EC 2.7.7.13). Catalysed by mannose-1-phosphate guanylyltransferase: CYT1 (114268393), 114290710, 114292478, 114296795.

Reaction sequence 7
1) L-Arabinose => beta-L-Arabinose 1-phosphate. ATP + L-Arabinose <=> ADP + beta-L-Arabinose 1-phosphate (R01754, EC 2.7.1.46). Catalysed by L-arabinokinase: 114311232.
2) beta-L-Arabinose 1-phosphate => UDP-L-arabinose. UTP + beta-L-Arabinose 1-phosphate <=> Diphosphate + UDP-L-arabinose (R03077, EC 2.7.7.64). Catalysed by UDP-sugar pyrophosphorylase: USP.

Reaction sequence 8
1) L-Fucose => L-Fucose 1-phosphate. ATP + L-Fucose <=> ADP + L-Fucose 1-phosphate (R03161, EC 2.7.1.52). Catalysed by fucokinase / fucose-1-phosphate guanylyltransferase: FKGP (114290101).
2) L-Fucose 1-phosphate => GDP-L-fucose. GTP + L-Fucose 1-phosphate <=> Diphosphate + GDP-L-fucose (R01951, EC 2.7.7.30). Catalysed by fucokinase / fucose-1-phosphate guanylyltransferase: FKGP.

Reaction sequence 9 (genes listed for only part of it)
1) D-Ribulose 5-phosphate => D-Arabinose 5-phosphate. D-Arabinose 5-phosphate <=> D-Ribulose 5-phosphate (R01530, EC 5.3.1.13). Catalysed by arabinose-5-phosphate isomerase: 114267392, 114273992, 114294408, 114307545, 114315433.
2) D-Arabinose 5-phosphate => 3-Deoxy-D-manno-octulosonate 8-phosphate. 3-Deoxy-D-manno-octulosonate 8-phosphate + Orthophosphate <=> Phosphoenolpyruvate + D-Arabinose 5-phosphate + H2O (R03254, EC 2.5.1.55). Catalysed by 2-dehydro-3-deoxyphosphooctonate aldolase (KDO 8-P synthase): ATKDSA1 (114266058), 114317157.
3) 3-Deoxy-D-manno-octulosonate 8-phosphate => 3-Deoxy-D-manno-octulosonate. Reaction R03350. No gene is listed for this step.
4) 3-Deoxy-D-manno-octulosonate => CMP-3-deoxy-D-manno-octulosonate. CTP + 3-Deoxy-D-manno-octulosonate <=> Diphosphate + CMP-3-deoxy-D-manno-octulosonate (R03351, EC 2.7.7.38). Catalysed by 3-deoxy-manno-octulosonate cytidylyltransferase (CMP-KDO synthetase): CKS (114267166), 114290340, 114313573.

Further reactions
* D-Fructose 6-phosphate <=> D-Mannose 6-phosphate. D-Mannose 6-phosphate <=> D-Fructose 6-phosphate (R00772, EC 5.3.1.8). Catalysed by mannose-6-phosphate isomerase: 114261398, 114322407.
* N-Acetyl-alpha-D-galactosamine 1-phosphate => UDP-N-acetyl-D-galactosamine. UTP + N-Acetyl-alpha-D-galactosamine 1-phosphate <=> Diphosphate + UDP-N-acetyl-D-galactosamine (R10183, EC 2.7.7.83). Catalysed by UDP-N-acetylglucosamine/UDP-N-acetylgalactosamine diphosphorylase: 114261598.
* N-Acetyl-D-glucosamine => N-Acetyl-D-glucosamine 6-phosphate. ATP + N-Acetyl-D-glucosamine <=> ADP + N-Acetyl-D-glucosamine 6-phosphate (R01201, EC 2.7.1.59). Catalysed by N-acetylglucosamine kinase: 114298452, 114304922.
* alpha-D-Galactose 1-phosphate => UDP-alpha-D-galactose. UDP-glucose + alpha-D-Galactose 1-phosphate <=> D-Glucose 1-phosphate + UDP-alpha-D-galactose (R00955, EC 2.7.7.12). Catalysed by UDPglucose--hexose-1-phosphate uridylyltransferase: 114302086, 114308786.
* GDP-4-dehydro-6-deoxy-D-mannose => GDP-L-fucose. GDP-L-fucose + NADP+ <=> GDP-4-dehydro-6-deoxy-D-mannose + NADPH + H+ (R05692, EC 1.1.1.271). Catalysed by GDP-L-fucose synthase: 114269756.
* UDP-glucuronate <=> UDP-D-galacturonate (R01385, EC 5.1.3.6). Catalysed by UDP-glucuronate 4-epimerase: 114262045, 114298289, GAE1 (114307108), 114307402, 114321044, 114323691.
* UDP-glucose <=> UDP-alpha-D-galactose (R00291, EC 5.1.3.2). Catalysed by UDP-glucose 4-epimerase: 114283484, 114283657, 114285624, 114309169.
* D-Glucose 1-phosphate => ADP-glucose. ATP + D-Glucose 1-phosphate <=> Diphosphate + ADP-glucose (R00948, EC 2.7.7.27). Catalysed by glucose-1-phosphate adenylyltransferase: 114261572, 114271642, 114271644, 114288807, 114298772, 114303419, 114311956, 114312362, 114314313, APL1 (114316182).
* GDP-mannose <=> GDP-L-galactose (R00889, EC 5.1.3.18). Catalysed by GDP-D-mannose 3', 5'-epimerase: 114298671, 114323341.
* GDP-mannose <=> GDP-L-gulose (R07672, EC 5.1.3.18). Catalysed by GDP-D-mannose 3', 5'-epimerase: 114298671, 114323341.
* alpha-D-Glucose 6-phosphate <=> D-Fructose 6-phosphate (R13199, EC 5.3.1.9). Catalysed by glucose-6-phosphate isomerase: 114280217, 114299759, 114305649.
* UDP-glucose => UDP-6-sulfoquinovose. UDP-glucose + Sulfite <=> UDP-6-sulfoquinovose + H2O (R05775, EC 3.13.1.1). Catalysed by UDP-sulfoquinovose synthase: SQD1 (114300286).
* UDP-glucuronate => UDP-apiose. UDP-glucuronate <=> UDP-apiose + CO2 (R01386). Catalysed by UDP-apiose/xylose synthase: 114291094, 114297220.
* UDP-L-arabinose <=> UDP-L-arabinofuranose (R09009, EC 5.4.99.30). Catalysed by reversibly glycosylated polypeptide / UDP-arabinopyranose mutase: 114256382, 114262926, 114286196, RGP5 (114291570), 114310628.
* D-Fructose => D-Fructose 6-phosphate. ATP + D-Fructose <=> ADP + D-Fructose 6-phosphate (R00760, EC 2.7.1.1, 2.7.1.4). Catalysed by hexokinase: 114267786, HKL3, 114293190, 114306807, HXK3; fructokinase: 114258480, 114268653, 114271584, 114277756, 114284372, 114286711, 114319970, 114321252.
* D-Glucosamine => D-Glucosamine 6-phosphate. ATP + D-Glucosamine <=> ADP + D-Glucosamine 6-phosphate (R01961, EC 2.7.1.1). Catalysed by hexokinase: 114267786, HKL3, 114293190, 114306807, HXK3.
* D-Galacturonate => 1-Phospho-alpha-D-galacturonate. ATP + D-Galacturonate <=> ADP + 1-Phospho-alpha-D-galacturonate (R01980, EC 2.7.1.44). Catalysed by galacturonokinase: GALAK (114318711).
* N-Acetyl-D-galactosamine => N-Acetyl-alpha-D-galactosamine 1-phosphate. N-Acetyl-D-galactosamine + ATP <=> N-Acetyl-alpha-D-galactosamine 1-phosphate + ADP (R08967, EC 2.7.1.157). Catalysed by N-acetylgalactosamine kinase: 114308382, 114310686, 114313049.

This pathway is Biosynthesis of nucleotide sugars - Camellia sinensis (tea plant).
KEGG pathway csin01250
Class: Pathway map

Modules complete in this genome
* UDP-Glc biosynthesis, Glc => UDP-Glc (M00549)
* UDP-GlcNAc biosynthesis, eukaryotes, Fru-6P => UDP-GlcNAc (M00892)
* UDP-L-Ara biosynthesis, L-Ala => UDP-L-Ala (M00998)
* UDP-Xyl/L-Ara biosynthesis, UDP-Glc => UDP-Xyl => UDP-L-Ala (M00997)
* UDP-GlcA/GalA biosynthesis, UDP-Glc => UDP-GlcA => UDP-GalA (M00999)
* UDP-L-Rha biosynthesis, UDP-Glc => UDP-L-Rha (M01021)
* UDP-GlcA biosynthesis, myo-inositol => GlcA => UDP-GlcA (M00994)
* UDP-GlcNAc biosynthesis, GlcNAc => UDP-GlcNAc (M01003)
* GDP-Man biosynthesis, Man => GDP-Man (M01015)
* GDP-L-Fuc biosynthesis, L-Fuc => GDP-L-Fuc (M01001)
* GDP-Man biosynthesis, Fru-6P => GDP-Man (M01000)
